# Cardiolipin Biosynthesis CL(i-13:0/a-17:0/a-15:0/i-13:0) (SMP0055951, PW056868)

Organism: Homo sapiens
Category: Disease

## Summary
Cardiolipin (CL) is an important component of the inner mitochondrial membrane where it constitutes about 20% of the total lipid composition. It is essential for the optimal function of numerous enzymes that are involved in mitochondrial energy metabolism. (Wikipedia) Cardiolipin biosynthesis occurs mainly in the mitochondria, but there also exists an alternative synthesis route for CDP-diacylglycerol that takes place in the endoplasmic reticulum. This second route may supplement this pathway. All membrane-localized enzymes are coloured dark green in the image. First, dihydroxyacetone phosphate (or glycerone phosphate) from glycolysis is used by the cytosolic enzyme glycerol-3-phosphate dehydrogenase [NAD(+)] to synthesize sn-glycerol 3-phosphate. Second, the mitochondrial outer membrane enzyme glycerol-3-phosphate acyltransferase esterifies an acyl-group to the sn-1 position of sn-glycerol 3-phosphate to form 1-acyl-sn-glycerol 3-phosphate (lysophosphatidic acid or LPA). Third, the enzyme 1-acyl-sn-glycerol-3-phosphate acyltransferase converts LPA into phosphatidic acid (PA or 1,2-diacyl-sn-glycerol 3-phosphate) by esterifying an acyl-group to the sn-2 position of the glycerol backbone. PA is then transferred to the inner mitochondrial membrane to continue cardiolipin synthesis. Fourth, magnesium-dependent phosphatidate cytidylyltransferase catalyzes the conversion of PA into CDP-diacylglycerol. Fifth, CDP-diacylglycerol--glycerol-3-phosphate 3-phosphatidyltransferase synthesizes phosphatidylglycerophosphate (PGP). Sixth, phosphatidylglycerophosphatase and protein-tyrosine phosphatase dephosphorylates PGP to form phosphatidylglycerol (PG). Last, cardiolipin synthase catalyzes the synthesis of cardiolipin by transferring a phosphatidyl group from a second CDP-diacylglycerol to PG. It requires a divalent metal cation cofactor. Newly synthesized cardiolipins undergo remodeling, a process carried out by the enzyme tafazzin. A mutated tafazzin gene disrupts this post-synthetic remodeling and causes Barth syndrome (BTHS), an X-linked human disease (PMID: 16973164). BTHS patients seem to lack acyl specificity and consequently, many potential cardiolipin species can exist (PMID: 16226238).

## Reactions and transport
1. NADH + Dihydroxyacetone phosphate + Hydrogen Ion => NAD + Glycerol 3-phosphate; enzyme: Glycerol-3-phosphate dehydrogenase [NAD(+)], cytoplasmic (GPD1)
2. Isotridecanoyl-CoA + Glycerol 3-phosphate => Coenzyme A + LPA(i-13:0/0:0); enzyme: Glycerol-3-phosphate acyltransferase 1, mitochondrial (GPAM)
3. Anteisoheptadecanoyl-CoA + LPA(i-13:0/0:0) => Coenzyme A + PA(i-13:0/a-17:0); enzyme: 1-acyl-sn-glycerol-3-phosphate acyltransferase epsilon (AGPAT5)
4. Cytidine triphosphate + PA(i-13:0/a-17:0) => CDP-DG(i-13:0/a-17:0) + Pyrophosphate; enzyme: Phosphatidate cytidylyltransferase 2 (CDS2); EC 2.7.7.41
5. CDP-DG(i-13:0/a-17:0) + Glycerol 3-phosphate => Cytidine monophosphate + PGP(i-13:0/a-17:0); enzyme: CDP-diacylglycerol--glycerol-3-phosphate 3-phosphatidyltransferase, mitochondrial (PGS1); EC 2.7.8.5
6. Water + PGP(i-13:0/a-17:0) => PG(i-13:0/a-17:0) + Phosphate; enzyme: Phosphatidylglycerophosphatase and protein-tyrosine phosphatase 1 (PTPMT1)
7. CDP-DG(a-15:0/i-13:0) + PG(i-13:0/a-17:0) => Cytidine monophosphate + CL(i-13:0/a-17:0/a-15:0/i-13:0); enzyme: Cardiolipin synthase (CRLS1)

## Linked pathways
Glycolysis via Dihydroxyacetone phosphate

## Proteins
Phosphatidate cytidylyltransferase 2 (CDS2, O95674); Cardiolipin synthase (CRLS1, Q9UJA2); CDP-diacylglycerol--glycerol-3-phosphate 3-phosphatidyltransferase, mitochondrial (PGS1, Q32NB8); Glycerol-3-phosphate acyltransferase 1, mitochondrial (GPAM, Q9HCL2); Glycerol-3-phosphate dehydrogenase [NAD(+)], cytoplasmic (GPD1, P21695); Phosphatidylglycerophosphatase and protein-tyrosine phosphatase 1 (PTPMT1, Q8WUK0); 1-acyl-sn-glycerol-3-phosphate acyltransferase epsilon (AGPAT5, Q9NUQ2)

## Metabolites
Anteisoheptadecanoyl-CoA; CDP-DG(a-15:0/i-13:0); CDP-DG(i-13:0/a-17:0); CL(i-13:0/a-17:0/a-15:0/i-13:0); Coenzyme A; Cytidine monophosphate; Cytidine triphosphate; Dihydroxyacetone phosphate; Glycerol 3-phosphate; Hydrogen Ion; Isotridecanoyl-CoA; LPA(i-13:0/0:0); NAD; NADH; PA(i-13:0/a-17:0); PG(i-13:0/a-17:0); PGP(i-13:0/a-17:0); Phosphate; Pyrophosphate; Water

## References
PMID 16678169, PMID 21173190, PMID 22409430, PMID 18238778, PMID 16460752, PMID 24549054, PMID 7772607, PMID 14702039, PMID 17974005